SRR9219985.asm1 (Gibbons-Lab/2021_microbiome_course_data): Pyrimidine catabolism
Organism: an organism or community that the file does not name
4 reactions and 3 genes.
The model file names no subsystems; reactions are grouped by the subsystem or pathway that their identifiers have in BiGG, VMH, KEGG or MetaCyc, so a group may be only a fragment of its pathway.

1. Dihydropyrimidinase (5,6-dihydrouracil), EC 3.5.2.2
   5,6-dihydrouracil + H2O → N-Carbamoyl-beta-alanine + H+  (cytosol)
   Genes: k141_71_88

2. Dihydropyrimidinase (dihydrothymine), EC 3.5.2.2
   5,6-Dihydrothymine + H2O → 3-Ureidoisobutyrate + H+  (cytosol)
   Genes: k141_71_88

3. Dihydrouracil dehydrogenase (NADP), EC 1.3.1.2
   5,6-dihydrouracil + NADP+ ⇌ H+ + NADPH + Uracil  (cytosol)
   Genes: k141_278_108 or (k141_169_139 and k141_278_108)

4. Dihydrothymin dehydrogenase (NADP), EC 1.3.1.2
   5,6-Dihydrothymine + NADP+ ⇌ H+ + NADPH + Thymine  (cytosol)
   Genes: k141_278_108 or (k141_169_139 and k141_278_108)